One subsystem of 1896974.0 (lanl/friendlyNets), a genome-scale metabolic model of Bacteroides sp. 43_108: 3 reactions and 8 genes.
The model file names no subsystems; reactions are grouped by the subsystem or pathway that their identifiers have in BiGG, VMH, KEGG or MetaCyc, so a group may be only a fragment of its pathway.

1. (S)-malate:NAD+ oxidoreductase, EC 1.1.1.299, 1.1.1.37
   L-Malate + NAD ⇌ NADH + Oxaloacetate + H+  (cytosol)
   Genes: OKZ25595.1

2. (S)-malate hydro-lyase (fumarate-forming), EC 4.2.1.2
   L-Malate ⇌ H2O + Fumarate  (cytosol)
   Genes: OKZ12797.1

3. 2-oxoglutarate:ferredoxin oxidoreductase (decarboxylating), EC 1.2.7.3
   CoA + 2-Oxoglutarate + 2 Oxidizedferredoxin → CO2 + H+ + Succinyl-CoA + 2 Reducedferredoxin  (cytosol)
   Genes: OKZ20283.1 or OKZ20284.1 or OKZ21258.1 or OKZ20315.1 or OKZ21236.1 or OKZ21236.1 or OKZ20285.1

Subsystem: Citrate cycle (TCA cycle)